One subsystem of Brevinema_sp_MAG_01_testmultiplegenomes (TheMEMOLab/SalmonMicrobialGenomeAtlas_SMGA), a genome-scale metabolic model of an organism or community that the file does not name: 9 reactions and 7 genes.

1. 2-Deoxy-D-ribose-5-phosphate acetaldehyde-lyase
   2-deoxy-D-ribose 5-phosphate(2-) <-> Acetaldehyde + Glyceraldehyde 3-phosphate  (cytosol)
   Genes: Brevinema_sp._MAG_01__testmultiplegenomes.RAST.CDS.449

2. 2-dehydro-3-deoxy-D-gluconate-6-phosphate
   2-Dehydro-3-deoxy-D-gluconate 6-phosphate <-> Glyceraldehyde 3-phosphate + Pyruvate  (cytosol)
   Genes: Brevinema_sp._MAG_01__testmultiplegenomes.RAST.CDS.83

3. Transketolase, EC 2.2.1.1
   alpha-D-Ribose 5-phosphate + D-xylulose 5-phosphate(2-) <-> Glyceraldehyde 3-phosphate + Sedoheptulose 7-phosphate  (cytosol)
   Genes: Brevinema_sp._MAG_01__testmultiplegenomes.RAST.CDS.568 or Brevinema_sp._MAG_01__testmultiplegenomes.RAST.CDS.569

4. Transketolase, EC 2.2.1.1
   D-Erythrose 4-phosphate + D-xylulose 5-phosphate(2-) <-> D-Fructose 6-phosphate + Glyceraldehyde 3-phosphate  (cytosol)
   Genes: Brevinema_sp._MAG_01__testmultiplegenomes.RAST.CDS.568 or Brevinema_sp._MAG_01__testmultiplegenomes.RAST.CDS.569

5. ATPSedoheptulose 7-phosphate 1-phosphotransferase, EC 2.7.1, 2.7.1.11
   ATP + Sedoheptulose 7-phosphate -> ADP + H+ + Sedoheptulose 1,7-bisphosphate  (cytosol)
   Genes: Brevinema_sp._MAG_01__testmultiplegenomes.RAST.CDS.786

6. Sedoheptulose 1,7-bisphosphate D-glyceraldehyde-3-phosphate-lyase, EC 4.1.2, 4.1.2.13
   Sedoheptulose 1,7-bisphosphate <-> Dihydroxyacetone phosphate + D-Erythrose 4-phosphate  (cytosol)
   Genes: Brevinema_sp._MAG_01__testmultiplegenomes.RAST.CDS.289

7. Phosphoribosylpyrophosphate Synthetase, EC 2.7.6.1
   ATP + alpha-D-Ribose 5-phosphate <-> AMP + H+ + 5-Phospho-alpha-D-ribose 1-diphosphate  (cytosol)

8. Ribose-5-Phosphate Isomerase, EC 5.3.1.6
   alpha-D-Ribose 5-phosphate <-> D-ribulose 5-phosphate(2-)  (cytosol)
   Genes: Brevinema_sp._MAG_01__testmultiplegenomes.RAST.CDS.362

9. Ribulose 5-Phosphate 3-Epimerase, EC 5.1.3.1
   D-ribulose 5-phosphate(2-) <-> D-xylulose 5-phosphate(2-)  (cytosol)

Subsystem: Pentose phosphate pathway